blankName (saracardoso/Metabolic_Models): Fatty acid elongation (even-chain)
Organism: Homo sapiens
20 reactions and 15 genes.

1. MAR02190, EC 2.3.1.199
   H+ + malonyl-CoA + palmitoyl-CoA → 3-oxooctadecanoyl-CoA + CO2 + CoA  (cytosol)
   Genes: ELOVL5 or ELOVL1 or ELOVL4 or ELOVL3 or ELOVL7 or ELOVL6 or ELOVL2
   Evidence: PMID 16564093, 19505953, 17583696, 12032166, 11567032
   KEGG R07758; MetaNetX MNXR124433

2. MAR02191, EC 1.1.1.330
   3-oxooctadecanoyl-CoA + H+ + NADPH → 3-hydroxyoctadecanoyl-CoA + NADP+  (cytosol)
   Genes: HSD17B12
   Evidence: PMID 10479480, 12482854
   Rhea 35301, 35299; KEGG R07759; MetaNetX MNXR103465

3. MAR02193, EC 4.2.1.134
   3-hydroxyoctadecanoyl-CoA → (2E)-octadecenoyl-CoA + H2O  (cytosol)
   Genes: HACD3 or HIGD2A or HACD1 or HACD4 or HACD2
   Evidence: PMID 16564093, 4379659
   Rhea 35348, 35347; KEGG R07760

4. MAR02194, EC 1.3.1.93
   (2E)-octadecenoyl-CoA + H+ + NADPH → NADP+ + stearoyl-CoA  (cytosol)
   Genes: TECR or TECRL
   Evidence: PMID 12482854, 10479480
   KEGG R07761; MetaNetX MNXR97895

5. MAR02201, EC 2.3.1.199
   H+ + malonyl-CoA + stearoyl-CoA → 3-oxoeicosanoyl-CoA + CO2 + CoA  (cytosol)
   Genes: ELOVL5 or ELOVL1 or ELOVL4 or ELOVL3 or ELOVL7 or ELOVL6 or ELOVL2
   Evidence: PMID 10479480
   MetaNetX MNXR103450

6. MAR02202, EC 1.1.1.330
   3-oxoeicosanoyl-CoA + H+ + NADPH → 3-hydroxyeicosanoyl-CoA + NADP+  (cytosol)
   Genes: HSD17B12
   Evidence: PMID 10479480
   MetaNetX MNXR103451

7. MAR02203, EC 4.2.1.134
   3-hydroxyeicosanoyl-CoA → (2E)-eicosenoyl-CoA + H2O  (cytosol)
   Genes: HACD3 or HIGD2A or HACD1 or HACD4 or HACD2
   Evidence: PMID 10479480
   MetaNetX MNXR103452

8. MAR02204, EC 1.3.1.93
   (2E)-eicosenoyl-CoA + H+ + NADPH → eicosanoyl-CoA + NADP+  (cytosol)
   Genes: TECR or TECRL
   Evidence: PMID 10479480
   Rhea 39180, 39179; MetaNetX MNXR103453

9. MAR02205, EC 2.3.1.199
   eicosanoyl-CoA + H+ + malonyl-CoA → 3-oxodocosanoyl-CoA + CO2 + CoA  (cytosol)
   Genes: ELOVL5 or ELOVL1 or ELOVL4 or ELOVL3 or ELOVL7 or ELOVL6 or ELOVL2
   Evidence: PMID 10479480, 19826053
   Rhea 35328, 35327; MetaNetX MNXR103454

10. MAR02208, EC 1.1.1.330
   3-oxodocosanoyl-CoA + H+ + NADPH → 3-hydroxydocosanoyl-CoA + NADP+  (cytosol)
   Genes: HSD17B12
   Evidence: PMID 10479480
   Rhea 35345, 35343; MetaNetX MNXR103455

11. MAR02209, EC 4.2.1.134
   3-hydroxydocosanoyl-CoA → (2E)-docosenoyl-CoA + H2O  (cytosol)
   Genes: HACD3 or HIGD2A or HACD1 or HACD4 or HACD2
   Evidence: PMID 10479480
   MetaNetX MNXR103456

12. MAR02210, EC 1.3.1.93
   (2E)-docosenoyl-CoA + H+ + NADPH → docosanoyl-CoA + NADP+  (cytosol)
   Genes: TECR or TECRL
   Evidence: PMID 10479480
   Rhea 39192, 39191; MetaNetX MNXR103457

13. MAR02211, EC 2.3.1.199
   docosanoyl-CoA + H+ + malonyl-CoA → 3-oxotetracosanoyl-CoA + CO2 + CoA  (cytosol)
   Genes: ELOVL5 or ELOVL1 or ELOVL4 or ELOVL3 or ELOVL7 or ELOVL6 or ELOVL2
   Evidence: PMID 10479480
   Rhea 36508, 36507; MetaNetX MNXR103458

14. MAR02212, EC 1.1.1.330
   3-oxotetracosanoyl-CoA + H+ + NADPH → 3-hydroxytetracosanoyl-CoA + NADP+  (cytosol)
   Genes: HSD17B12
   Evidence: PMID 10479480
   MetaNetX MNXR103459

15. MAR02213, EC 4.2.1.134
   3-hydroxytetracosanoyl-CoA → (2E)-tetracosenoyl-CoA + H2O  (cytosol)
   Genes: HACD3 or HIGD2A or HACD1 or HACD4 or HACD2
   Evidence: PMID 10479480
   MetaNetX MNXR103460

16. MAR02214, EC 1.3.1.93
   (2E)-tetracosenoyl-CoA + H+ + NADPH → NADP+ + tetracosanoyl-CoA  (cytosol)
   Genes: TECR or TECRL
   Evidence: PMID 10479480
   Rhea 39204, 39203; MetaNetX MNXR103461

17. MAR02215, EC 2.3.1.199
   H+ + malonyl-CoA + tetracosanoyl-CoA → 3-oxohexacosanoyl-CoA + CO2 + CoA  (cytosol)
   Genes: ELOVL5 or ELOVL1 or ELOVL4 or ELOVL3 or ELOVL7 or ELOVL6 or ELOVL2
   Evidence: PMID 18728184, 16036915
   Rhea 36516, 36515

18. MAR02217, EC 1.1.1.330
   3-oxohexacosanoyl-CoA + H+ + NADPH → 3-hydroxyhexacosanoyl-CoA + NADP+  (cytosol)
   Genes: HSD17B12

19. MAR02218, EC 4.2.1.134
   3-hydroxyhexacosanoyl-CoA → (2E)-hexacosenoyl-CoA + H2O  (cytosol)
   Genes: HACD3 or HIGD2A or HACD1 or HACD4 or HACD2

20. MAR02219, EC 1.3.1.93
   (2E)-hexacosenoyl-CoA + H+ + NADPH → hexacosanoyl-CoA + NADP+  (cytosol)
   Genes: TECR or TECRL
   Rhea 39216, 39215